One subsystem of AGORA2 Enterococcus faecium Com12, a genome-scale metabolic model of Enterococcus faecium Com12, version 2.01: 11 reactions and 13 genes.

1. 1-deoxy-D-xylulose 5-phosphate synthase, EC 4.1.3.37
   Glyceraldehyde 3-phosphate + H+ + Pyruvate => CO2 + 1-deoxy-D-xylulose 5-phosphate  (cytosol)
   Genes: 565662.4.366.peg

2. geranylgeranyltranstransferase, EC 2.5.1.81
   2-trans,6-trans,10-trans-geranylgeranyl diphosphate(3-) + Isopentenyl diphosphate => all-trans-Pentaprenyl diphosphate + Diphosphate  (cytosol)
   Genes: EFVG_RS15655 or EFVG_RS15650

3. trans-pentaprenyltranstransferase, EC 2.5.1.90
   Isopentenyl diphosphate + all-trans-Pentaprenyl diphosphate => all-trans-Hexaprenyl diphosphate + Diphosphate  (cytosol)
   Genes: EFVG_RS15655 or EFVG_RS15650

4. trans-hexaprenyltranstransferase, EC 2.5.1.30
   all-trans-Hexaprenyl diphosphate + Isopentenyl diphosphate => all-trans-Heptaprenyl diphosphate + Diphosphate  (cytosol)
   Genes: EFVG_RS15655 and EFVG_RS15650

5. all-trans-Heptaprenyltransferase, EC 2.5.1.90
   all-trans-Heptaprenyl diphosphate + Isopentenyl diphosphate => all-trans-Octaprenyl diphosphate + Diphosphate  (cytosol)

6. dimethylallyl-diphosphate:leachianone-G 2-dimethylallyltransferase
   Dimethylallyl diphosphate + Leachianone G <=> Diphosphate + Sophoraflavanone G  (cytosol)
   Genes: EFVG_RS15370

7. 2-C-methyl-D-erythritol 4-phosphate cytidylyltransferase, EC 2.7.7.60
   2-C-methyl-D-erythritol 4-phosphate + CTP + H+ => 4-(cytidine 5-diphospho)-2-C-methyl-D-erythritol + Diphosphate  (cytosol)
   Genes: WP_002310302.1 or WP_002314203.1 or EFVG_RS14730

8. 4-(cytidine 5-diphospho)-2-C-methyl-D-erythritol kinase, EC 2.7.1.148
   4-(cytidine 5-diphospho)-2-C-methyl-D-erythritol + ATP => 2-phospho-4-(cytidine 5-diphospho)-2-C-methyl-D-erythritol + ADP + H+  (cytosol)
   Genes: EFVG_RS16130

9. dimethylallyl-diphosphate:naringenin 8-dimethylallyltransferase
   Dimethylallyl diphosphate + Naringenin <=> Flavaprenin + Diphosphate  (cytosol)
   Genes: WP_002314264.1 or EFVG_RS15620

10. S-prenyl-L-cysteine:oxygen oxidoreductase
   H2O + O2 + Prenyl-L-cysteine => L-cysteine + Hydrogen peroxide + Prenal  (cytosol)
   Genes: WP_002310626.1 or WP_002310548.1 or WP_002309572.1

11. prenyl transferase, EC 2.5.1.30
   Farnesyl diphosphate + 4 Isopentenyl diphosphate => all-trans-Heptaprenyl diphosphate + 4 Diphosphate  (cytosol)

Subsystem: Terpenoid backbone biosynthesis